Organism: Saccharomyces cerevisiae S288C
Source: YMDB

Proteins:
Probable 1-acyl-sn-glycerol-3-phosphate acyltransferase (SLC1, YDL052C, P33333); Glycerol-3-phosphate O-acyltransferase 1 (GPT1, YBL011W, P32784); Glycerol-3-phosphate O-acyltransferase 2 (GPT2, YKR067W, P36148); Lysophospholipid acyltransferase (ALE1, YOR175C, Q08548); CDP-diacylglycerol--glycerol-3-phosphate 3-phosphatidyltransferase (PGS1, YCL004W, P25578); Phosphatidate cytidylyltransferase (CDS1, YBR029C, P38221); Cardiolipin synthase (CRD1, YDL142C, Q07560); Lipase 5 (TGL5, YOR081C, Q12043); Lipase 4 (TGL4, YKR089C, P36165); Phosphatidylglycerophosphatase GEP4, mitochondrial (GEP4, YHR100C, P38812); Taz1p (N1NWI7); Cld1p (N1P9W4); Mitochondrial distribution and morphology protein 35 (MDM35, YKL053C-A, O60200); Mitochondrial distribution and morphology protein 10 (MDM10, YAL010C, P18409); Maintenance of mitochondrial morphology protein 1 (MMM1, YLL006W, P41800); Mitochondrial distribution and morphology protein 34 (MDM34, YGL219C, P53083); Phosphatidate cytidylyltransferase, mitochondrial (TAM41, YGR046W, P53230); Protein UPS1, mitochondrial (UPS1, YLR193C, Q05776); Lysophosphatidic acid:oleoyl-CoA acyltransferase 1 (LOA1, YPR139C, Q06508); Mitochondrial distribution and morphology protein 12 (MDM12, YOL009C, Q92328)

Metabolites:
Coenzyme A; Glycerol 3-phosphate; Pyrophosphate; LPA(16:0/0:0); Cytidine triphosphate; Palmityl-CoA; Dihydroxyacetone phosphate; Cytidine monophosphate; NADPH; NADP; hexadec-2-enoyl-CoA; palmitoyl-CoA; hydron; water; phosphate; PA(16:0/16:1(9Z)); CL(10:0/12:0/20:0/20:1(13Z)); 1-MLCL(0:0/10:0/12:0/20:0); 2-MLCL(10:0/12:0/20:0/0:0); CDP-DG(10:0/12:0); CDP-DG(20:0/20:1(13Z)); PA(10:0/12:0); PGP(16:0/16:0); PG(16:0/16:0); Glycerone phosphate

Reactions of these enzymes among the pathway's metabolites:
1. PA(10:0/12:0) + Hydrogen Ion + Cytidine triphosphate => Pyrophosphate + CDP-DG(10:0/12:0); enzyme: Phosphatidate cytidylyltransferase (CDS1), Phosphatidate cytidylyltransferase, mitochondrial (TAM41)
2. CDP-DG(10:0/12:0) + Glycerol 3-phosphate => PGP(16:0/16:0) + Hydrogen Ion + Cytidine monophosphate; enzyme: CDP-diacylglycerol--glycerol-3-phosphate 3-phosphatidyltransferase (PGS1)
3. PGP(16:0/16:0) + water => phosphate + PG(16:0/16:0); enzyme: Phosphatidylglycerophosphatase GEP4, mitochondrial (GEP4)
4. PG(16:0/16:0) + CDP-DG(20:0/20:1(13Z)) => Cytidine monophosphate + Hydrogen Ion + CL(10:0/12:0/20:0/20:1(13Z)); enzyme: Cardiolipin synthase (CRD1)
5. CL(10:0/12:0/20:0/20:1(13Z)) => 1-MLCL(0:0/10:0/12:0/20:0); enzyme: Cld1p (N1P9W4)
6. 2-MLCL(10:0/12:0/20:0/0:0) => CL(10:0/12:0/20:0/20:1(13Z)); enzyme: Taz1p (N1NWI7)

Pathway: Cardiolipin Biosynthesis CL(10:0/12:0/20:0/20:1(13Z)) (PW003898)